One subsystem of HeartModel (BonnieDougherty/Cardiotoxicity), a genome-scale metabolic model of Homo sapiens: 68 reactions and 83 genes.

reaction | equation | compartment | EC | gene rule | PMID
RCR10264 | isocitrate + NADP+ => AKG + CO2 + H+ + NADPH | compartment p | 1.1.1.42 | IDH1 or IDH2 | -
RCR10269 | 10-formyl-THF + H+ <=> 5,10-methenyl-THF + H2O | cytosol | 3.5.4.9 | MTHFD1 | 2786332
RCR10272 | 5,10-methenyl-THF + NADH <=> 5,10-methylene-THF + NAD+ | cytosol | 1.5.1.5 | MTHFD1 | 2786332
RCR10225 | 5,10-methylene-THF + H+ + NADH => 5-methyl-THF + NAD+ | cytosol | 1.5.1.20 | MTHFR | 1119805, 2383427
RCR13810 | 5,10-methenyl-THF + NADPH <=> 5,10-methylene-THF + NADP+ | cytosol | 1.5.1.5 | MTHFD1 | 2786332
RCR13811 | 5,10-methylene-THF + H+ + NADPH => 5-methyl-THF + NADP+ | cytosol | 1.5.1.20 | MTHFR | -
RCR13803 | 5,10-methenyl-THF + NH3 <=> 5-formiminotetrahydrofolate + H+ | cytosol | 4.3.1.4 | FTCD | -
RCR10929 | 3-hydroxyanthranilate + O2 => 2-amino-3-carboxymuconate semialdehyde | cytosol | 1.13.11.6 | HAAO | -
RCR10932 | ATP + H+ + nicotinamide D-ribonucleotide => NAD+ + PPi | nucleus | 2.7.7.1 | NMNAT1 | 11027696, 11248244, 12574164
RCR13749 | H2O + NAD+ => AMP + H+ + nicotinamide D-ribonucleotide | cytosol | 3.6.1.22 | NUDT12 | -
RCR13750 | H+ + H2O + nicotinamide D-ribonucleotide => nicotinamide ribonucleoside + Pi | cytosol | 3.1.3.5 | ACP3 or NT5C3B or NT5C3A or NT5E or NT5C1B or NT5M or NT5C1A or NT5C2 or NT5C or NT5C1B-RDH14 | -
RCR10933 | H+ + nicotinamide + ribose-1-phosphate <=> nicotinamide ribonucleoside + Pi | cytosol | 2.4.2.1 | PNP | 14704851, 9030766
RCR13751 | ATP + nicotinamide ribonucleoside => ADP + H+ + nicotinamide D-ribonucleotide | cytosol | 2.7.1.22 | NMRK1 or NMRK2 | 15137942
RCR14668 | nicotinamide D-ribonucleotide + PPi <=> nicotinamide + PRPP | cytosol | 2.4.2.12 | NAMPT | -
RCR14666 | H+ + PRPP + quinolinate => CO2 + nicotinate ribonucleotide + PPi | cytosol | 2.4.2.19 | QPRT or QPRT | -
RCR13744 | H2O + nicotinate ribonucleotide => nicotinate D-ribonucleoside + Pi | cytosol | 3.1.3.5 | ACP3 or NT5C3B or NT5C3A or NT5E or NT5C1B or NT5M or NT5C1A or NT5C2 or NT5C or RBAK or NT5C1B-RDH14 | -
RCR13745 | ATP + nicotinate D-ribonucleoside => ADP + nicotinate ribonucleotide | cytosol | - | NMRK2 or NMRK1 | -
RCR13747 | ATP + nicotinate ribonucleotide <=> deamido-NAD + PPi | cytosol | 2.7.7.1, 2.7.7.18 | NMNAT2 or NMNAT1 or NMNAT3 | -
RCR10930 | ATP + deamido-NAD + glutamine + H2O => AMP + glutamate + NAD+ + PPi | cytosol | 6.3.5.1 | NADSYN1 | -
RCR10965 | 10-formyl-THF + 4 ATP + 4 glutamate => 10-formyl-THF-glu(5) + 4 ADP + 4 Pi | cytosol | 6.3.2.17 | FPGS | -
RCR10931 | ATP + deamido-NAD + NH3 => AMP + NAD+ + PPi | cytosol | 6.3.5.1 | NADSYN1 | -
RCR13746 | deamido-NAD + H2O => AMP + nicotinate ribonucleotide | cytosol | 3.6.1.22, 3.6.1.9 | ENPP1 or ENPP3 or NUDT12 | -
RCR14667 | H+ + nicotinate + PRPP <=> nicotinate ribonucleotide + PPi | cytosol | 2.4.2.11 | NAPRT | 17604275
RCR13753 | ATP + NAD+ => ADP + NADP+ | cytosol | 2.7.1.23 | NADK2 or NADK | -
RCR13754 | H2O + NADP+ => NAD+ + Pi | cytosol | 3.1.3.2 | ACP5 or ACP3 or ACP1 or PXYLP1 or ACP6 or ACP4 or ACP7 | -
RCR13755 | ATP + nicotinate ribonucleotide <=> deamido-NAD + PPi | nucleus | 2.7.7.1 | NMNAT1 | -
RCR13758 | [protein]-L-arginine + NAD+ => [protein]-omega-N-(ADP-D-ribosyl)-L-arginine + H+ + nicotinamide | cytosol | 2.4.2.31 | ART5 or SIRT6 or ART3 or ART1 or ART4 | -
RCR13759 | [protein]-L-arginine + NAD+ => N(omega)-(ADP-D-ribosyl)-L-arginine + nicotinamide | cytosol | 2.4.2.31 | ART5 or SIRT6 or ART3 or ART1 or ART4 | -
RCR13765 | ATP + pantetheine => ADP + phosphopantetheine | mitochondrion | 2.7.1.33, 2.7.1.34 | PANK4 or PANK1 or PANK2 or PANK3 | -
RCR13774 | ATP + phosphopantetheine => dephospho-CoA + PPi | mitochondrion | 2.7.7.3 | COASY | -
RCR13762 | ATP + dephospho-CoA => ADP + CoA | mitochondrion | 2.7.1.24 | COASY | -
RCR13802 | dihydrobiopterin + H+ + NADH <=> NAD+ + tetrahydrobiopterin | cytosol | 1.5.1.34 | QDPR | 10727395
RCR13812 | folate + H+ + NADH <=> dihydrofolate + NAD+ | cytosol | 1.5.1.3 | DHFR or DHFR2 | 25980602
RCR13805 | dihydrofolate + H+ + NADH <=> NAD+ + THF | cytosol | 1.5.1.3 | DHFR or DHFR2 | 25980602, 15153070, 1631094, 6882460
RCR13804 | formaldehyde + THF => 5,10-methylene-THF + H2O | cytosol | - | - | -
RCR13806 | dihydrofolate + H+ + NADPH <=> NADP+ + THF | cytosol | 1.5.1.3 | DHFR or DHFR2 | 25980602, 6504041
RCR13813 | folate + H+ + NADPH <=> dihydrofolate + NADP+ | cytosol | 1.5.1.3 | DHFR or DHFR2 | 25980602
RCR13814 | folate + H+ + NADPH => dihydrofolate + NADP+ | mitochondrion | 1.5.1.3 | DHFR or DHFR2 | 25980602
RCR13807 | dihydrofolate + H+ + NADPH <=> NADP+ + THF | mitochondrion | 1.5.1.3 | DHFR or DHFR2 | 25980602, 15153070, 16171773, 1631094, 6882460, 962851
RCR10963 | ATP + formate + THF => 10-formyl-THF + ADP + Pi | mitochondrion | 3.5.4.9, 6.3.4.3 | MTHFD2L or MTHFD2 or MTHFD1L or LOC100996643 or LOC101928195 | 12937168
RCR10964 | 10-formyl-THF + H+ <=> 5,10-methenyl-THF + H2O | mitochondrion | 3.5.4.9 | MTHFD2L or MTHFD2 or MTHFD1L or LOC100996643 or LOC101928195 | 12937168
RCR10268 | 5,10-methenyl-THF + NADPH <=> 5,10-methylene-THF + NADP+ | mitochondrion | 1.5.1.5 | MTHFD1 | 12937168, 8218174
RCR10418 | 5,10-methenyl-THF + NADH <=> 5,10-methylene-THF + NAD+ | mitochondrion | 1.5.1.15 | MTHFD2L or MTHFD2 or PRPF31 | 8218174
RCR13822 | 10-formyl-THF-glu(5) + 4 H2O => 10-formyl-THF + 4 glutamate | compartment l | 3.4.19.9 | GGH | -
RCR13838 | formate + NAD+ => CO2 + H+ + NADH | cytosol | 1.5.1.6 | ALDH1L1 or ALDH1L2 | -
RCR10403 | ATP + pantothenate => ADP + D-4-phosphopantothenate | cytosol | 2.7.1.33 | PANK4 or PANK1 or PANK2 or PANK3 | -
RCR13768 | CTP + cysteine + D-4-phosphopantothenate => (R)-4-phosphopantothenoyl-cysteine + CMP + PPi | cytosol | 6.3.2.5 | PPCS | -
RCR10934 | (R)-4-phosphopantothenoyl-cysteine => CO2 + phosphopantetheine | cytosol | 4.1.1.36 | PPCDC | -
RCR13769 | ATP + phosphopantetheine <=> dephospho-CoA + PPi | cytosol | 2.7.7.3 | COASY | -
RCR13761 | ATP + dephospho-CoA => ADP + CoA | cytosol | 2.7.1.24 | COASY | -
RCR13770 | (R)-4-phosphopantothenoyl-cysteine + ADP <=> ATP + N-pantothenoylcysteine | cytosol | 2.7.1.33 | PANK4 or PANK1 or PANK2 or PANK3 | -
RCR13766 | N-pantothenoylcysteine => CO2 + pantetheine | cytosol | 4.1.1.30 | GCDH or SYCE2 | -
RCR13767 | H2O + pantetheine <=> cysteamine + pantothenate | cytosol | 3.5.1.92 | VNN1 or VNN2 | -
RCR10974 | biocytin + H2O => biotin + lysine | cytosol | 3.5.1.12 | BTD | -
RCR13840 | ATP + biotin => biotinyl-5-AMP + PPi | cytosol | 6.3.4.9, 6.3.4.10, 6.3.4.11, 6.3.4.15 | HLCS | -
RCR13842 | apoC-lys + biotinyl-5-AMP => AMP + apoC-lys_btn | cytosol | 6.3.4.9, 6.3.4.10, 6.3.4.11, 6.3.4.15 | HLCS | -
RCR13843 | apoC-lys_btn + H2O => m00185[c] + biocytin | cytosol | 3.4.-.- | - | -
RCR13841 | m00185[c] + lysine => apoC-lys + H2O | cytosol | - | - | -
RCR13844 | apoC-lys_btn + ATP + HCO3- => ADP + carboxybiotin-carboxyl-carrier + Pi | cytosol | 6.3.4.14 | ACACA or ACACB | -
RCR13845 | acetyl-CoA + carboxybiotin-carboxyl-carrier + H+ => apoC-lys_btn + malonyl-CoA | cytosol | 6.4.1.2 | ACACA or ACACB | -
RCR13929 | ATP + riboflavin => ADP + FMN | cytosol | 2.7.1.26 | RFK | -
RCR13930 | FMN + H2O => Pi + riboflavin | cytosol | 3.1.3.2 | ACP5 or ACP3 or ACP1 or PXYLP1 or ACP6 or ACP4 or ACP7 | 8522318
RCR13931 | ATP + FMN => FAD + PPi | cytosol | 2.7.7.2 | FLAD1 or LENEP | -
RCR13942 | ATP + thiamin => AMP + thiamin-PP | cytosol | 2.7.6.2 | TPK1 | -
RCR13945 | H2O + thiamin-PP => Pi + thiamin-P | cytosol | 3.6.1.15 | NTPCR | -
RCR13947 | H2O + thiamin-P => Pi + thiamin | cytosol | - | - | 11997266, 8522961
RCR13950 | H2O + pyridoxal-phosphate => Pi + pyridoxal | cytosol | 3.1.3.74 | PHOSPHO2 or NOL12 or PDXP or KLHL23 or SH3BP1 or PHOSPHO2-KLHL23 | 14522954, 6380540
RCR13951 | ATP + pyridoxal => ADP + pyridoxal-phosphate | cytosol | 2.7.1.35 | PDXK | -

Genes: MTHFR, IDH1, IDH2, MTHFD1, PANK4, PANK1, PANK2, PANK3, MTHFD2L, MTHFD2, PRPF31, HAAO, NADSYN1, NMNAT1, PNP, PPCDC, MTHFD1L, LOC100996643, LOC101928195, FPGS, BTD, ACP3, NT5C3B, NT5C3A, NT5E, NT5C1B, NT5M, NT5C1A, NT5C2, NT5C, RBAK, NT5C1B-RDH14, NMRK2, NMRK1, ENPP1, ENPP3, NUDT12, NMNAT2, NMNAT3, NADK2, NADK, ACP5, ACP1, PXYLP1, ACP6, ACP4, ACP7, ART5, SIRT6, ART3, ART1, ART4, COASY, GCDH, SYCE2, VNN1, VNN2, PPCS, QDPR, FTCD, DHFR, DHFR2, GGH, ALDH1L1, ALDH1L2, HLCS, ACACA, ACACB, RFK, FLAD1, LENEP, TPK1, NTPCR, PHOSPHO2, NOL12, PDXP, KLHL23, SH3BP1, PHOSPHO2-KLHL23, PDXK, QPRT, NAPRT, NAMPT

Subsystem: Vitamin B metabolism